SRR9220076.asm1 (Gibbons-Lab/2021_microbiome_course_data): Tryptophan metabolism
Organism: an organism or community that the file does not name
5 reactions and 8 genes.
The model file names no subsystems; reactions are grouped by the subsystem or pathway that their identifiers have in BiGG, VMH, KEGG or MetaCyc, so a group may be only a fragment of its pathway.

- H+ + L-Tryptophan → CO2 + Tryptamine cytosol in the cytosol. L-Tryptophan decarboxy-lyase (EC 4.1.1.28), no gene assigned. Rhea 30339, 30340; KEGG R00685; MetaNetX MNXR101250.
- H2O + O2 + Tryptamine cytosol → Hydrogen peroxide + Indole 3 acetaldehyde + Ammonium in the cytosol. Tryptamine:oxygen oxidoreductase(deaminating)(flavin-containing) (EC 1.4.3.21, 1.4.3.22, 1.4.3.4, 1.4.3.5, 1.4.3.6, 1.5.3.17), encoded by k141_220_8. KEGG R02173; MetaNetX MNXR104952.
- H2O + Indole 3 acetaldehyde + NAD+ → 2 H+ + Indole 3 acetate + NADH in the cytosol. Aldehyde dehydrogenase (indole-3-acetaldehyde, NAD) (EC 1.2.1.3), encoded by k141_182_6 or k141_217_21. Rhea 30867, 30868; KEGG R02678; MetaNetX MNXR95744.
- 2 Oxoadipate + CoA + NAD+ → CO2 + Glutaryl-CoA mitochondria + NADH in the cytosol. ODH2E, encoded by k141_16_18.
- 2-Oxoglutarate + L-Tryptophan ⇌ L-Glutamate + Indolepyruvate in the cytosol. Tryptophan transaminase (EC 2.6.1.27), encoded by k141_138_47 or k141_151_20 or k141_33_14 or k141_33_86. Rhea 14093, 14094; KEGG R00684; MetaNetX MNXR104947.